One subsystem of AGORA2 Klebsiella pneumoniae subsp pneumoniae KPNIH4, a genome-scale metabolic model of Klebsiella pneumoniae subsp pneumoniae KPNIH4, version 2.01: 3 reactions and 4 genes.
Reactions are grouped by the subsystem they have in other AGORA2 strains.

1. Glycodeoxycholate hydrolysis by bile salt hydrolase (EC 3.5.1.24), periplasmatic
   Glycodeoxycholic Acid + H2O → deoxycholic acid + Glycine + H+  (periplasm)

2. rxn03289
   3alpha,7alpha,12alpha,24-Tetrahydroxy-5beta-cholestanoyl-CoA + NAD+ ⇌ 3alpha,7alpha,12alpha-trihydroxy-24-oxo-5beta-cholestan-26-oyl-CoA(4-) + H+ + NADH  (cytoplasm)
   Genes: KPNIH4_RS23290 or WP_071526697.1 or KPNIH4_RS27465 or KPNIH4_RS06710

3. Taurodeoxycholate hydrolysis by bile salt hydrolase (EC 3.5.1.24), periplasmatic
   H2O + Taurodeoxycholic acid → deoxycholic acid + Taurine  (periplasm)

Genes: KPNIH4_RS23290, WP_071526697.1, KPNIH4_RS27465, KPNIH4_RS06710

Subsystem: Bile acid metabolism